SRR9206505.asm1 (Gibbons-Lab/2021_microbiome_course_data): Pentose phosphate pathway
Organism: an organism or community that the file does not name
15 reactions and 18 genes.
The model file names no subsystems; reactions are grouped by the subsystem or pathway that their identifiers have in BiGG, VMH, KEGG or MetaCyc, so a group may be only a fragment of its pathway.

1. Glucose 6-phosphate dehydrogenase (G6PDH2r), EC 1.1.1.363, 1.1.1.49
   D-Glucose 6-phosphate + NADP+ <-> 6-phospho-D-glucono-1,5-lactone + H+ + NADPH  (cytosol)
   Genes: k141_9_21

2. 6-phosphogluconolactonase (PGL), EC 3.1.1.31
   6-phospho-D-glucono-1,5-lactone + H2O -> 6-Phospho-D-gluconate + H+  (cytosol)
   Genes: k141_30_53 or k141_72_32 or k141_9_21 or k141_9_22

3. 6-phosphogluconate dehydratase (EDD), EC 4.2.1.12
   6-Phospho-D-gluconate -> 2-Dehydro-3-deoxy-D-gluconate 6-phosphate + H2O  (cytosol)
   Genes: k141_16_144

4. 2-dehydro-3-deoxy-phosphogluconate aldolase (EDA), EC 4.1.2.14, 4.1.2.55
   2-Dehydro-3-deoxy-D-gluconate 6-phosphate -> Glyceraldehyde 3-phosphate + Pyruvate  (cytosol)
   Genes: k141_8_42

5. Transaldolase (TALA), EC 2.2.1.2
   Glyceraldehyde 3-phosphate + Sedoheptulose 7-phosphate <-> D-Erythrose 4-phosphate + D-Fructose 6-phosphate  (cytosol)
   Genes: k141_73_92

6. Sedoheptulose 1,7-bisphosphate D-glyceraldehyde-3-phosphate-lyase (FBA3), EC 4.1.2.13
   Sedoheptulose 1,7-bisphosphate <-> Dihydroxyacetone phosphate + D-Erythrose 4-phosphate  (cytosol)
   Genes: k141_73_38

7. Transketolase (TKT2), EC 2.2.1.1
   D-Erythrose 4-phosphate + D-Xylulose 5-phosphate <-> D-Fructose 6-phosphate + Glyceraldehyde 3-phosphate  (cytosol)
   Genes: k141_17_12

8. Transketolase (TKT1), EC 2.2.1.1
   Alpha-D-Ribose 5-phosphate + D-Xylulose 5-phosphate <-> Glyceraldehyde 3-phosphate + Sedoheptulose 7-phosphate  (cytosol)
   Genes: k141_17_12

9. Phosphofructokinase (s7p) (PFK_3), EC 2.7.1.11
   ATP + Sedoheptulose 7-phosphate -> ADP + H+ + Sedoheptulose 1,7-bisphosphate  (cytosol)
   Genes: k141_16_128 or k141_31_8 or k141_65_54

10. Sedoheptulose-bisphosphatase (SBP), EC 3.1.3.11, 3.1.3.37
   H2O + Sedoheptulose 1,7-bisphosphate -> Phosphate + Sedoheptulose 7-phosphate  (cytosol)
   Genes: k141_9_13

11. Phosphogluconate dehydrogenase (GND), EC 1.1.1.351, 1.1.1.44
   6-Phospho-D-gluconate + NADP+ -> CO2 + NADPH + D-Ribulose 5-phosphate  (cytosol)
   Genes: k141_9_20

12. Ribulose 5-phosphate 3-epimerase (RPE), EC 5.1.3.1
   D-Ribulose 5-phosphate <-> D-Xylulose 5-phosphate  (cytosol)
   Genes: k141_72_190

13. Ribose-5-phosphate isomerase (RPI), EC 5.3.1.6
   Alpha-D-Ribose 5-phosphate <-> D-Ribulose 5-phosphate  (cytosol)
   Genes: k141_16_88 or k141_17_11

14. Glucose 6 phosphate isomerase (G6PI), EC 5.1.3.15, 5.3.1.9
   D-Glucose 6-phosphate <-> Beta D glucose 6 phosphate  (cytosol)
   Genes: k141_65_282

15. Beta-D-Glucose-6-phosphate NADP+ 1-oxoreductase (G6PBDH), EC 1.1.1.363, 1.1.1.49
   Beta D glucose 6 phosphate + NADP+ -> 6-phospho-D-glucono-1,5-lactone + H+ + NADPH  (cytosol)
   Genes: k141_9_21

Genes: k141_8_42, k141_16_144, k141_73_38, k141_9_21, k141_65_282, k141_9_20, k141_16_128, k141_31_8, k141_65_54, k141_30_53, k141_72_32, k141_9_22, k141_72_190, k141_16_88, k141_17_11, k141_9_13, k141_73_92, k141_17_12